reductive glycine pathway of autotrophic CO2 fixation in an organism or community that the file does not name
Subsystem of Leptolyngbya_sp.O-77 (paromita98/RECONSTRUCTION-OF-GENOME-SCALE-METABOLIC-MODEL), a genome-scale metabolic model of an organism or community that the file does not name. It holds 6 reactions and 3 genes.

reaction | equation | compartment | EC | gene rule | PMID
Acetate:CoA ligase (AMP-forming) | ATP + CoA + Acetate -> PPi + H+ + AMP + Acetyl-CoA | cytosol | 6.2.1.1 | NZ_AP017367_1_2776776_2778719 | -
ATP:acetate phosphotransferase | ATP + Acetate <-> ADP + Acetylphosphate | cytosol | 2.7.2.1 | NZ_AP017367_1_369981_371189 | -
ATP:acetate adenylyltransferase | ATP + Acetate -> PPi + Acetyl adenylate | cytosol | 6.2.1.1 | NZ_AP017367_1_2776776_2778719 | -
acetyl adenylate:CoA acetyltransferase | CoA + Acetyl adenylate -> H+ + AMP + Acetyl-CoA | cytosol | 6.2.1.1 | NZ_AP017367_1_2776776_2778719 | -
5,10-methylenetetrahydrofolate:NADP+ oxidoreductase | NADP + 5-10-Methylenetetrahydrofolate <-> NADPH + 5-10-Methenyltetrahydrofolate | cytosol | 1.5.1.5 | NZ_AP017367_1_1611713_1612558 | -
5,10-Methenyltetrahydrofolate 5-hydrolase(decyclizing) | H2O + 5-10-Methenyltetrahydrofolate <-> H+ + 10-Formyltetrahydrofolate | cytosol | 3.5.4.9 | NZ_AP017367_1_1611713_1612558 | -

Genes: NZ_AP017367_1_2776776_2778719, NZ_AP017367_1_369981_371189, NZ_AP017367_1_1611713_1612558